model (nauvalrajwaa/GSMM_builder): Alternate Carbon Metabolism (part 1 of 2)
Organism: Escherichia coli str. K-12 substr. MG1655
216 reactions and 246 genes.
The model file names no subsystems; reactions are grouped by the subsystem or pathway that their identifiers have in BiGG, VMH, KEGG or MetaCyc, so a group may be only a fragment of its pathway.

1. 1,3-propanediol dehydrogenase (13PPDH2)
   3-Hydroxypropanal + H+ + Nicotinamide adenine dinucleotide phosphate - reduced <=> 1,3-Propanediol + Nicotinamide adenine dinucleotide phosphate  (cytosol)
   Genes: yqhD [b3011]

2. 2hh24dd hydratase (2HH24DDH1)
   2-Hydroxyhepta-2-4-dienedioate + H2O => 2,4-Dihydroxyhept-2-enedioate  (cytosol)

3. 2,4-dihydroxyhept-2-ene-1,7-dioic acid aldolase (DHEDAA), EC 4.1.2.52
   2,4-Dihydroxyhept-2-enedioate => Pyruvate + Succinic semialdehyde  (cytosol)
   Genes: yfaU [b2245]

4. 2-dehydro-3-deoxy-D-arabinonate Aldolase (2DDARAA)
   2-dehydro-3-deoxy-D-arabinonate <=> Glycolaldehyde + Pyruvate  (cytosol)
   Genes: yagE [b0268] or yjhH [b4298]

5. 2-dehydro-3-deoxy-6-phosphogalactonate aldolase (DDPGALA), EC 4.1.2.21, 4.1.2.55
   2-Dehydro-3-deoxy-D-galactonate 6-phosphate <=> Glyceraldehyde 3-phosphate + Pyruvate  (cytosol)
   Genes: dgoA [b4477]

6. Glyceraldehyde-3-phosphate phosphatase (GAPP)
   Glyceraldehyde 3-phosphate + H2O => D-Glyceraldehyde + Phosphate  (cytosol)
   Genes: hxpB [b1727]

7. Alcohol dehydrogenase (glycerol) (ALCD19), EC 1.1.1.21, 1.1.1.72
   D-Glyceraldehyde + H+ + Nicotinamide adenine dinucleotide - reduced <=> Glycerol + Nicotinamide adenine dinucleotide  (cytosol)
   Genes: frmA [b0356] or adhE [b1241] or adhP [b1478]

8. Glycerol dehydrogenase (GLYCDx), EC 1.1.1.6
   Glycerol + Nicotinamide adenine dinucleotide => Dihydroxyacetone + H+ + Nicotinamide adenine dinucleotide - reduced  (cytosol)
   Genes: hcxA [b0599] or gldA [b3945]

9. Dihydroxyacetone phosphotransferase (DHAPT), EC 2.7.1.121
   Dihydroxyacetone + Phosphoenolpyruvate => Dihydroxyacetone phosphate + Pyruvate  (cytosol)
   Genes: ptsA [b3947] or (ptsH [b2415] and ptsI [b2416] and npr [b3206]) or (dhaM [b1198] and dhaL [b1199] and dhaK [b1200] and ptsH [b2415] and ptsI [b2416])

10. Alkaline phosphatase (ALKP), EC 3.1.3.1, 3.1.3.2
   Dihydroxyacetone phosphate + H2O => Dihydroxyacetone + Phosphate  (cytosol)
   Genes: dedA [b2317] or yqaB [b2690]

11. L-fuculose 1-phosphate aldolase (FCLPA), EC 4.1.2.17
   L-Fuculose 1-phosphate <=> Dihydroxyacetone phosphate + L-Lactaldehyde  (cytosol)
   Genes: ygbL [b2738] or fucA [b2800]

12. Glycerol-3-phosphate dehydrogenase (NADP) (G3PD2), EC 1.1.1.94
   Glycerol 3-phosphate + Nicotinamide adenine dinucleotide phosphate <=> Dihydroxyacetone phosphate + H+ + Nicotinamide adenine dinucleotide phosphate - reduced  (cytosol)
   Genes: gpsA [b3608]

13. Rhamnulose-1-phosphate aldolase (RMPA), EC 4.1.2.19
   L-Rhamnulose 1-phosphate <=> Dihydroxyacetone phosphate + L-Lactaldehyde  (cytosol)
   Genes: rhaD [b3902]

14. Tagatose-bisphosphate aldolase (TGBPA), EC 4.1.2.40
   D-Tagatose 1,6-biphosphate <=> Dihydroxyacetone phosphate + Glyceraldehyde 3-phosphate  (cytosol)
   Genes: (gatZ [b2095] and gatY [b2096]) or (kbaZ [b3132] and kbaY [b3137])

15. Lactaldehyde dehydrogenase (LCADi), EC 1.2.1.22
   H2O + L-Lactaldehyde + Nicotinamide adenine dinucleotide => 2 H+ + L-Lactate + Nicotinamide adenine dinucleotide - reduced  (cytosol)
   Genes: aldA [b1415]

16. Lacaldehyde reductase (S-propane-1,2-diol forming) (LCARS), EC 1.1.1.77
   H+ + L-Lactaldehyde + Nicotinamide adenine dinucleotide - reduced <=> (S)-Propane-1,2-diol + Nicotinamide adenine dinucleotide  (cytosol)
   Genes: fucO [b2799]

17. Lacaldehyde reductase (S-propane-1,2-diol forming) (LCARSyi)
   H+ + L-Lactaldehyde + Nicotinamide adenine dinucleotide phosphate - reduced => (S)-Propane-1,2-diol + Nicotinamide adenine dinucleotide phosphate  (cytosol)
   Genes: yahK [b0325]

18. Methylisocitrate lyase (MCITL2), EC 4.1.3.30
   Methylisocitrate <=> Pyruvate + Succinate  (cytosol)
   Genes: prpB [b0331]

19. Propanoyl-CoA: succinate CoA-transferase (PPCSCT), EC 2.8.3.1
   Propanoyl-CoA + Succinate => Propionate (n-C3:0) + Succinyl-CoA  (cytosol)
   Genes: scpC [b2920]

20. Acetate-CoA ligase (ADP-forming) (ACCOAL), EC 6.2.1.13
   ATP + Coenzyme A + Propionate (n-C3:0) => ADP + Phosphate + Propanoyl-CoA  (cytosol)
   Genes: prpE [b0335] or acs [b4069]

21. 2-methylcitrate synthase (MCITS), EC 2.3.3.5
   H2O + Oxaloacetate + Propanoyl-CoA => 2-Methylcitrate + Coenzyme A + H+  (cytosol)
   Genes: prpC [b0333]

22. 2-methylcitrate dehydratase (MCITD), EC 4.2.1.79
   2-Methylcitrate => Cis-2-Methylaconitate + H2O  (cytosol)
   Genes: prpD [b0334]

23. 2-methylisocitrate dehydratase (MICITDr), EC 4.2.1.99
   Cis-2-Methylaconitate + H2O <=> Methylisocitrate  (cytosol)
   Genes: acnB [b0118] or ybhJ [b0771]

24. Propanoyl-CoA:NADP+ 2-oxidoreductase (PCNO), EC 1.3.1.-, 1.3.1.84
   Nicotinamide adenine dinucleotide phosphate + Propanoyl-CoA <=> H+ + Nicotinamide adenine dinucleotide phosphate - reduced + Propenoyl-CoA  (cytosol)
   Genes: yhdH [b3253]

25. Phosphate acetyltransferase (PTA2), EC 2.3.1.222, 2.3.1.8
   Phosphate + Propanoyl-CoA => Coenzyme A + Propanoyl phosphate  (cytosol)
   Genes: pta [b2297]

26. Propionate kinase (PPAKr), EC 2.7.2.15
   ADP + Propanoyl phosphate <=> ATP + Propionate (n-C3:0)  (cytosol)
   Genes: ackA [b2296] or tdcD [b3115]

27. Methylmalonyl-CoA mutase (MMM)
   Succinyl-CoA => (S)-Methylmalonyl-CoA  (cytosol)
   Genes: scpA [b2917]

28. Methylmalonyl-CoA decarboxylase (MMCD), EC 4.1.1.41, 4.1.1.9
   H+ + (S)-Methylmalonyl-CoA => CO2 + Propanoyl-CoA  (cytosol)
   Genes: scpB [b2919]

29. Methylmalonyl-CoA epimerase (MME), EC 5.1.99.1
   (R)-Methylmalonyl-CoA <=> (S)-Methylmalonyl-CoA  (cytosol)

30. Methylmalonyl-CoA mutase (MMM2), EC 5.4.99.2
   Succinyl-CoA => (R)-Methylmalonyl-CoA  (cytosol)
   Genes: scpA [b2917]

31. Glycerol kinase (GLYK), EC 2.7.1.30
   ATP + Glycerol => ADP + Glycerol 3-phosphate + H+  (cytosol)
   Genes: glpK [b3926]

32. Glycerol-3-phosphatase (G3PT), EC 3.1.3.2, 3.1.3.21
   Glycerol 3-phosphate + H2O => Glycerol + Phosphate  (cytosol)
   Genes: umpH [b0675] or ybiV [b0822]

33. 3-hydroxycinnamate hydroxylase (3HCINNMH), EC 1.14.13.127
   3-hydroxycinnamic acid + H+ + Nicotinamide adenine dinucleotide - reduced + O2 => 2,3-dihydroxicinnamic acid + H2O + Nicotinamide adenine dinucleotide  (cytosol)
   Genes: mhpA [b0347]

34. 2,3-dihydroxycinnamate 1,2-dioxygenase (DHCINDO), EC 1.13.11.16
   2,3-dihydroxicinnamic acid + O2 => H+ + 2-hydroxy-6-ketononatrienedioate  (cytosol)
   Genes: mhpB [b0348]

35. 2-hydroxy-6-ketononotrienedioate hydrolase (HKNTDH), EC 3.7.1.14
   H2O + 2-hydroxy-6-ketononatrienedioate => Fumarate + H+ + 2-Oxopent-4-enoate  (cytosol)
   Genes: mhpC [b0349]

36. 2-oxopent-4-enoate hydratase (OP4ENH), EC 4.2.1.80
   H2O + 2-Oxopent-4-enoate => 4-Hydroxy-2-oxopentanoate  (cytosol)
   Genes: mhpD [b0350]

37. 4-hydroxy-2-oxopentanoate aldolase (HOPNTAL), EC 4.1.2.n4, 4.1.3.39
   4-Hydroxy-2-oxopentanoate => Acetaldehyde + Pyruvate  (cytosol)
   Genes: mhpE [b0352]

38. Aldehyde dehydrogenase (acetaldehyde, NAD) (ALDD2x), EC 1.2.1.3, 1.2.1.5
   Acetaldehyde + H2O + Nicotinamide adenine dinucleotide => Acetate + 2 H+ + Nicotinamide adenine dinucleotide - reduced  (cytosol)
   Genes: puuC [b1300]

39. Aldehyde dehydrogenase (acetaldehyde, NADP) (ALDD2y), EC 1.2.1.-, 1.2.1.4, 1.2.1.5
   Acetaldehyde + H2O + Nicotinamide adenine dinucleotide phosphate => Acetate + 2 H+ + Nicotinamide adenine dinucleotide phosphate - reduced  (cytosol)
   Genes: ybbO [b0493] or yghA [b3003] or yqhD [b3011] or aldB [b3588] or ahr [b4269]

40. 3-(3-hydroxy-phenyl)propionate hydroxylase (3HPPPNH), EC 1.14.13.127
   3-(3-hydroxy-phenyl)propionate + H+ + Nicotinamide adenine dinucleotide - reduced + O2 => 3-(2,3-Dihydroxyphenyl)propanoate + H2O + Nicotinamide adenine dinucleotide  (cytosol)
   Genes: mhpA [b0347]

41. 2,3-dihydroxypheylpropionate 1,2-dioxygenase (HPPPNDO), EC 1.13.11.16
   3-(2,3-Dihydroxyphenyl)propanoate + O2 => H+ + 2-Hydroxy-6-oxonona-2,4-diene-1,9-dioate  (cytosol)
   Genes: mhpB [b0348]

42. 2-hydroxy-6-ketonona-2,4-dienedioic acid hydrolase (HKNDDH), EC 3.7.1.14
   H2O + 2-Hydroxy-6-oxonona-2,4-diene-1,9-dioate => H+ + 2-Oxopent-4-enoate + Succinate  (cytosol)
   Genes: mhpC [b0349]

43. Alpha-amylase (AAMYL)
   1,4-alpha-D-glucan => Maltohexaose  (cytosol)
   Genes: amyA [b1927]

44. Amylomaltase (maltohexaose) (AMALT4), EC 2.4.1.25
   Maltose + Maltohexaose => D-Glucose + Maltoheptaose  (cytosol)
   Genes: malQ [b3416]

45. Xylose isomerase (XYLI2), EC 5.3.1.5
   D-Glucose <=> D-Fructose  (cytosol)
   Genes: xylA [b3565]

46. Hexokinase (D-fructose:ATP) (HEX7), EC 2.7.1.1, 2.7.1.4
   ATP + D-Fructose => ADP + D-Fructose 6-phosphate + H+  (cytosol)
   Genes: mak [b0394]

47. Allulose 6-phosphate epimerase (ALLULPE), EC 5.1.3.-
   Allulose 6-phosphate <=> D-Fructose 6-phosphate  (cytosol)
   Genes: alsE [b4085]

48. D-fructose 6-phosphate phosphatase (F6PP)
   D-Fructose 6-phosphate + H2O => D-Fructose + Phosphate  (cytosol)
   Genes: ybiV [b0822] or hxpA [b2293] or yqaB [b2690] or yidA [b3697] or yigL [b3826]

49. Mannitol-1-phosphate 5-dehydrogenase (M1PD), EC 1.1.1.17
   D-Mannitol 1-phosphate + Nicotinamide adenine dinucleotide <=> D-Fructose 6-phosphate + H+ + Nicotinamide adenine dinucleotide - reduced  (cytosol)
   Genes: mtlD [b3600]

50. Mannose-6-phosphate isomerase (MAN6PI), EC 5.3.1.8
   D-Mannose 6-phosphate <=> D-Fructose 6-phosphate  (cytosol)
   Genes: manA [b1613]

51. Sorbitol-6-phosphate dehydrogenase (SBTPD), EC 1.1.1.140
   Nicotinamide adenine dinucleotide + D-Sorbitol 6-phosphate <=> D-Fructose 6-phosphate + H+ + Nicotinamide adenine dinucleotide - reduced  (cytosol)
   Genes: srlD [b2705]

52. Maltodextrin glucosidase (maltoheptaose) (MLTG5), EC 3.2.1.20
   H2O + Maltoheptaose => D-Glucose + Maltohexaose  (cytosol)
   Genes: malZ [b0403]

53. Maltodextrin glucosidase (maltohexaose) (MLTG4), EC 3.2.1.20
   H2O + Maltohexaose => D-Glucose + Maltopentaose  (cytosol)
   Genes: malZ [b0403]

54. Amylomaltase (maltopentaose) (AMALT3), EC 2.4.1.25
   Maltose + Maltopentaose => D-Glucose + Maltohexaose  (cytosol)
   Genes: malQ [b3416]

55. Maltodextrin phosphorylase (maltohexaose) (MLTP2), EC 2.4.1.1
   Maltohexaose + Phosphate <=> D-Glucose 1-phosphate + Maltopentaose  (cytosol)
   Genes: malP [b3417]

56. Maltodextrin phosphorylase (maltopentaose) (MLTP1), EC 2.4.1.1
   Maltopentaose + Phosphate <=> D-Glucose 1-phosphate + Maltotetraose  (cytosol)
   Genes: malP [b3417]

57. Maltodextrin phosphorylase (maltoheptaose) (MLTP3), EC 2.4.1.1
   Maltoheptaose + Phosphate <=> D-Glucose 1-phosphate + Maltohexaose  (cytosol)
   Genes: malP [b3417]

58. Phosphoglucomutase (PGMT), EC 5.4.2.2, 5.4.2.5, 5.4.2.8
   D-Glucose 1-phosphate <=> D-Glucose 6-phosphate  (cytosol)
   Genes: pgm [b0688] or ycjU [b1317] or yqaB [b2690]

59. Fructoselysine phosphate deglycase (FRULYSDG)
   Fructoselysine Phosphate + H2O <=> D-Glucose 6-phosphate + L-Lysine  (cytosol)
   Genes: frlB [b3371]

60. Alpha,alpha-trehalose-phosphate synthase (UDP-forming) (TRE6PS), EC 2.4.1.15
   D-Glucose 6-phosphate + UDPglucose => H+ + Alpha,alpha'-Trehalose 6-phosphate + UDP  (cytosol)
   Genes: otsA [b1896]

61. Trehalose-6-phosphate hydrolase (TRE6PH), EC 3.2.1.122, 3.2.1.93
   H2O + Alpha,alpha'-Trehalose 6-phosphate => D-Glucose 6-phosphate + D-Glucose  (cytosol)
   Genes: treC [b4239]

62. Trehalose-phosphatase (TRE6PP), EC 3.1.3.12
   H2O + Alpha,alpha'-Trehalose 6-phosphate => Phosphate + Trehalose  (cytosol)
   Genes: otsB [b1897]

63. Maltose trehalose isomerase (MTI), EC 5.4.99.16
   Trehalose <=> Maltose  (cytosol)
   Genes: ycjM [b1309]

64. Amylomaltase (maltotriose) (AMALT1), EC 2.4.1.25
   Maltose + Maltotriose => D-Glucose + Maltotetraose  (cytosol)
   Genes: malQ [b3416]

65. Amylomaltase (maltotetraose) (AMALT2), EC 2.4.1.25
   Maltose + Maltotetraose => D-Glucose + Maltopentaose  (cytosol)
   Genes: malQ [b3416]

66. Maltodextrin glucosidase (maltopentaose) (MLTG3), EC 3.2.1.20, 3.2.1.74
   H2O + Maltopentaose => D-Glucose + Maltotetraose  (cytosol)
   Genes: malZ [b0403]

67. Maltodextrin glucosidase (maltotetraose) (MLTG2)
   H2O + Maltotetraose => D-Glucose + Maltotriose  (cytosol)
   Genes: malZ [b0403]

68. Maltodextrin glucosidase (maltotriose) (MLTG1), EC 3.2.1.20
   H2O + Maltotriose => D-Glucose + Maltose  (cytosol)
   Genes: malZ [b0403]

69. Alpha,alpha-trehalase (TREH), EC 3.2.1.28
   H2O + Trehalose => 2 D-Glucose  (cytosol)
   Genes: treF [b3519]

70. UDPglucose--hexose-1-phosphate uridylyltransferase (UGLT), EC 2.7.7.12
   Alpha-D-Galactose 1-phosphate + UDPglucose <=> D-Glucose 1-phosphate + UDPgalactose  (cytosol)
   Genes: galT [b0758]

71. UDPglucose 4-epimerase (UDPG4E), EC 5.1.3.2
   UDPglucose <=> UDPgalactose  (cytosol)
   Genes: galE [b0759] or yfcH [b2304]

72. Alpha-amylase (periplasm) (AAMYLpp)
   1,4-alpha-D-glucan => Maltohexaose  (periplasm)
   Genes: malS [b3571]

73. Arbutin 6-phosphate glucohydrolase (AB6PGH), EC 3.2.1.86
   Arbutin 6-phosphate + H2O => D-Glucose 6-phosphate + Hydroquinone  (cytosol)
   Genes: ascB [b2716] or bglA [b2901] or bglB [b3721]

74. N-acetylmuramate 6-phosphate hydrolase (ACM6PH), EC 4.2.1.126
   N-acetylmuramate 6-phosphate + H2O => N-Acetyl-D-glucosamine 6-phosphate + D-Lactate  (cytosol)
   Genes: murQ [b2428]

75. N-acetylglucosamine-6-phosphate deacetylase (AGDC), EC 3.5.1.25
   N-Acetyl-D-glucosamine 6-phosphate + H2O => Acetate + D-Glucosamine 6-phosphate  (cytosol)
   Genes: nagA [b0677] or iadA [b4328]

76. Glucosamine-6-phosphate deaminase (G6PDA), EC 3.5.99.6
   D-Glucosamine 6-phosphate + H2O => D-Fructose 6-phosphate + Ammonium  (cytosol)
   Genes: nagB [b0678] or yieK [b3718]

77. N-acetylmannosamine 6-phosphate epimerase (AMANAPEr), EC 5.1.3.9
   N-Acetyl-D-mannosamine 6-phosphate <=> N-Acetyl-D-glucosamine 6-phosphate  (cytosol)
   Genes: nanE [b3223]

78. N-Acetylneuraminate lyase (ACNML), EC 4.1.3.3
   N-Acetylneuraminate => N-Acetyl-D-mannosamine + Pyruvate  (cytosol)
   Genes: nanA [b3225]

79. N-acetyl-D-mannosamine kinase (AMANK), EC 2.7.1.60
   N-Acetyl-D-mannosamine + ATP => N-Acetyl-D-mannosamine 6-phosphate + ADP + H+  (cytosol)
   Genes: yphH [b2550] or nanK [b3222]

80. Adenosine hydrolase (ADNUC), EC 3.2.2.1, 3.2.2.7, 3.2.2.8
   Adenosine + H2O => Adenine + D-Ribose  (cytosol)
   Genes: rihC [b0030]

81. Ribokinase (RBK), EC 2.7.1.15
   ATP + D-Ribose => ADP + H+ + Alpha-D-Ribose 5-phosphate  (cytosol)
   Genes: rbsK [b3752]

82. Phosphopentomutase (PPM), EC 5.4.2.2, 5.4.2.7
   Alpha-D-Ribose 1-phosphate <=> Alpha-D-Ribose 5-phosphate  (cytosol)
   Genes: yhfW [b3380] or deoB [b4383]

83. Ribose 5-phosphate phosphatase (R5PP)
   H2O + Alpha-D-Ribose 5-phosphate => Phosphate + D-Ribose  (cytosol)
   Genes: umpH [b0675] or ybiV [b0822] or hxpA [b2293] or yqaB [b2690] or yidA [b3697]

84. Aldehyde dehydrogenase (phenylacetaldehyde, NAD) (ALDD19xr), EC 1.2.1.39, 1.2.1.5
   H2O + Nicotinamide adenine dinucleotide + Phenylacetaldehyde <=> 2 H+ + Nicotinamide adenine dinucleotide - reduced + Phenylacetic acid  (cytosol)
   Genes: feaB [b1385]

85. Phenylacetate-CoA ligase (PACCOAL), EC 6.2.1.30
   ATP + Coenzyme A + Phenylacetic acid => AMP + Phenylacetyl-CoA + Diphosphate  (cytosol)
   Genes: paaK [b1398]

86. Ring 1,2-phenylacetyl-CoA epoxidase (NADPH) (PACCOAE)
   H+ + Nicotinamide adenine dinucleotide phosphate - reduced + O2 + Phenylacetyl-CoA => H2O + Nicotinamide adenine dinucleotide phosphate + Ring 1,2-epoxyphenylacetyl-CoA  (cytosol)
   Genes: paaA [b1388] and paaB [b1389] and paaC [b1390] and paaD [b1391] and paaE [b1392]

87. Ring 1,2-epoxyphenylacetyl-CoA isomerase (oxepin-CoA forming) (REPHACCOAI)
   Ring 1,2-epoxyphenylacetyl-CoA <=> 2-oxepin-2(3H)-ylideneacetyl-CoA  (cytosol)
   Genes: paaG [b1394]

88. Oxepin-CoA hydrolase/ 3-oxo-5,6-dehydrosuberyl-CoA semialdehyde dehydrogenase (NADP+) (OXCOAHDH)
   2-oxepin-2(3H)-ylideneacetyl-CoA + 2 H2O + Nicotinamide adenine dinucleotide phosphate => 3-oxo-5,6-dehydrosuberyl-CoA + 2 H+ + Nicotinamide adenine dinucleotide phosphate - reduced  (cytosol)
   Genes: paaZ [b1387]

89. 3-oxo-5,6-dehydrosuberyl-CoA thiolase (OXDHCOAT), EC 2.3.1.223
   3-oxo-5,6-dehydrosuberyl-CoA + Coenzyme A => 2,3-dehydroadipyl-CoA + Acetyl-CoA  (cytosol)
   Genes: paaG [b1394] and paaJ [b1397]

90. 2,3-dehydroadipyl-CoA hydratase (DHACOAH), EC 4.2.1.17
   2,3-dehydroadipyl-CoA + H2O <=> (3S)-3-Hydroxyadipyl-CoA  (cytosol)
   Genes: paaF [b1393] or fadJ [b2341] or fadB [b3846]

91. 3-hydroxyadipyl-CoA dehydrogenase (NAD+) (HADPCOADH3), EC 1.1.1.157, 1.1.1.35
   (3S)-3-Hydroxyadipyl-CoA + Nicotinamide adenine dinucleotide <=> H+ + Nicotinamide adenine dinucleotide - reduced + 3-Oxoadipyl-CoA  (cytosol)
   Genes: paaH [b1395]

92. Acetyl-CoA:acetoacetyl-CoA transferase (ACACCT), EC 2.8.3.8, 2.8.3.9
   Acetoacetate + Acetyl-CoA => Acetoacetyl-CoA + Acetate  (cytosol)
   Genes: ydiF [b1694] or (atoD [b2221] and atoA [b2222])

93. Acetyl-CoA:butyrate-CoA transferase (BUTCT), EC 2.8.3.8
   Acetyl-CoA + Butyrate (n-C4:0) => Acetate + Butanoyl-CoA  (cytosol)
   Genes: atoD [b2221] and atoA [b2222]

94. Acetyl-CoA:hexanoate-CoA transferase (HXCT), EC 2.8.3.8
   Acetyl-CoA + Hexanoate (n-C6:0) => Acetate + Hexanoyl-CoA (n-C6:0CoA)  (cytosol)
   Genes: atoD [b2221] and atoA [b2222]

95. Phenylacetyl-CoA thioesterase (PACOAT)
   H2O + Phenylacetyl-CoA => Coenzyme A + H+ + Phenylacetic acid  (cytosol)
   Genes: paaI [b1396]

96. Aldehyde dehydrogenase (propanal, NADP) (ALDD3y)
   H2O + Nicotinamide adenine dinucleotide phosphate + Propanal => 2 H+ + Nicotinamide adenine dinucleotide phosphate - reduced + Propionate (n-C3:0)  (cytosol)
   Genes: yqhD [b3011] or aldB [b3588] or ahr [b4269]

97. Aldehyde dehydrogenase (butanal, NAD) (ALDD4)
   Butanal + H2O + Nicotinamide adenine dinucleotide => Butyrate (n-C4:0) + 2 H+ + Nicotinamide adenine dinucleotide - reduced  (cytosol)

98. Allose kinase (ALLK), EC 2.7.1.55
   D-Allose + ATP => ADP + D-Allose 6-phosphate + H+  (cytosol)
   Genes: alsK [b4084]

99. Allose 6-phosphate isomerase (ALLPI), EC 5.3.1.6
   D-Allose 6-phosphate <=> Allulose 6-phosphate  (cytosol)
   Genes: rpiB [b4090]

100. Allantoate amidohydrolase (ALLTAMH), EC 3.5.3.9
   Allantoate + 2 H2O + 2 H+ => CO2 + 2 Ammonium + (-)-Ureidoglycolate  (cytosol)
   Genes: allC [b0516]

101. Altronate hydrolase (ALTRH), EC 4.2.1.7
   D-Altronate => 2-Dehydro-3-deoxy-D-gluconate + H2O  (cytosol)
   Genes: uxaA [b3091]

102. 2-dehydro-3-deoxygluconokinase (DDGLK), EC 2.7.1.178, 2.7.1.45
   2-Dehydro-3-deoxy-D-gluconate + ATP => 2-Dehydro-3-deoxy-D-gluconate 6-phosphate + ADP + H+  (cytosol)
   Genes: ydjH [b1772] or kdgK [b3526]

103. L-fucose isomerase (ARABDI), EC 5.3.1.3
   D Arabinose <=> D-Ribulose  (cytosol)
   Genes: fucI [b2802]

104. L-arabinose isomerase (ARAI), EC 5.3.1.4, 5.3.1.5
   L-Arabinose <=> L-Ribulose  (cytosol)
   Genes: araA [b0062]

105. L-ribulokinase (L-ribulose) (RBK_L1), EC 2.7.1.16
   ATP + L-Ribulose => ADP + H+ + L-Ribulose 5-phosphate  (cytosol)
   Genes: araB [b0063]

106. L-ribulose-phosphate 4-epimerase (RBP4E), EC 5.1.3.4
   L-Ribulose 5-phosphate <=> D-Xylulose 5-phosphate  (cytosol)
   Genes: araD [b0061] or sgbE [b3583] or ulaF [b4198]

107. L-ascorbate 6-phosphate lactonase (ASCBPL), EC 3.1.1.-
   L-ascorbate-6-phosphate + H2O => 3-keto-L-gulonate-6-phosphate + H+  (cytosol)
   Genes: ulaG [b4192]

108. 3-keto-L-gulonate 6-phosphate decarboxylase (KG6PDC), EC 4.1.1.85
   3-keto-L-gulonate-6-phosphate + H+ => CO2 + L-Xylulose 5-phosphate  (cytosol)
   Genes: sgbH [b3581] or ulaD [b4196]

109. L-xylulose 5-phosphate 3-epimerase (X5PL3E), EC 5.-.-.-, 5.1.3.22
   L-Xylulose 5-phosphate => L-Ribulose 5-phosphate  (cytosol)
   Genes: sgbU [b3582] or ulaE [b4197]